One subsystem of Faecalibacterium_prausnitzii (ChildrenGutMicrobialGEMs), a genome-scale metabolic model of Faecalibacterium prausnitzii: 9 reactions.

- Acetyl-CoA + H2O + 3-Methyl-2-oxobutanoate => H+ + CoA + 2-Isopropylmalate in the cytosol. 3-Carboxy-3-hydroxy-4-methylpentanoate 3-methyl-2-oxobutanoate-lyase (EC 2.3.3.13), no gene assigned.
- 2-Isopropylmalate <=> H2O + 2-Isopropylmaleate in the cytosol. 2-Isopropylmalate hydro-lyase (EC 4.2.1.33), no gene assigned.
- 3-Isopropylmalate <=> H2O + 2-Isopropylmaleate in the cytosol. 3-Isopropylmalate hydro-lyase (EC 4.2.1.33), no gene assigned.
- 2,3-Dihydroxy-3-methylvalerate => H2O + 3MOP in the cytosol. 2 3 Dihydroxy 3 methylpentanoate hydro lyase (EC 4.2.1.9), no gene assigned.
- NAD + 3-Isopropylmalate <=> H+ + NADH + 2-isopropyl-3-oxosuccinate in the cytosol. 3-Isopropylmalate:NAD+ oxidoreductase (EC 1.1.1.85), no gene assigned.
- H+ + 2-isopropyl-3-oxosuccinate => CO2 + 4MOP in the cytosol. 2-Oxo-4-methyl-3-carboxypentanoate decarboxylation, encoded by unknown gene.
- NADP + 2,3-Dihydroxy-3-methylvalerate <=> H+ + NADPH + (R)-3-Hydroxy-3-methyl-2-oxopentanoate in the cytosol. 2 3 Dihydroxy 3 methylpentanoate NADP oxidoreductase (EC 1.1.1.86), no gene assigned.
- 2-Aceto-2-hydroxybutanoate <=> (R)-3-Hydroxy-3-methyl-2-oxopentanoate in the cytosol. (S)-2-Aceto-2-hydroxybutanoate:NADP+ oxidoreductase (isomerizing) (EC 1.1.1.86), no gene assigned.
- NADP + 2,3-Dihydroxy-isovalerate <=> H+ + NADPH + 2-Oxo-3-hydroxyisovalerate in the cytosol. 2 3 Dihydroxy 3 methylbutanoate NADP oxidoreductase (EC 1.1.1.86), no gene assigned.

Subsystem: Valine, leucine and isoleucine biosynthesis